flavin biosynthesis II (archaea) in an organism or community that the file does not name
Subsystem of filtered-Reactions.tbl (DriesClose/Validation-PaRMMoSaHN), a genome-scale metabolic model of an organism or community that the file does not name. It holds 6 reactions and 5 genes.

1. ATP:FMN adenylyltransferase, EC 2.7.7.2
   ATP + FMN <=> PPi + FAD  (cytosol)
   Genes: EGBHEG_19700

2. 2,5-Diamino-6-hydroxy-4-(5-phosphoribosylamino)-pyrimidine 2-aminohydrolase, EC 3.5.4.26
   H2O + H+ + 2,5-Diamino-6-(5'-phosphoribosylamino)-4-pyrimidineone => NH3 + 5-Amino-6--5-phosphoribosylaminouracil  (cytosol)
   Genes: EGBHEG_19790

3. D-ribulose 5-phosphate formate-lyase (L-3,4-dihydroxybutan-2-one 4-phosphate-forming), EC 4.1.99.12
   D-Ribulose5-phosphate => H+ + Formate + 3-4-dihydroxy-2-butanone4-phosphate  (cytosol)
   Genes: EGBHEG_19800

4. 5-amino-6-(D-ribitylamino)uracil butanedionetransferase, EC 2.5.1.78
   4--1-D-Ribitylamino-5-aminouracil + 3-4-dihydroxy-2-butanone4-phosphate <=> 2 H2O + Phosphate + H+ + 6-7-Dimethyl-8--1-D-ribityllumazine  (cytosol)
   Genes: EGBHEG_19805

5. 6,7-Dimethyl-8-(1-D-ribityl)lumazine:6,7-dimethyl-8-(1-D-ribityl)lumazine 2,3-butanediyltransferase, EC 2.5.1.9
   H+ + 2 6-7-Dimethyl-8--1-D-ribityllumazine => Riboflavin + 4--1-D-Ribitylamino-5-aminouracil  (cytosol)
   Genes: EGBHEG_19795

6. 2,5-diamino-6-ribitylamino-4(3H)-pyrimidinone 5'-phosphate deaminase, EC 3.5.4.26
   H2O + H+ + 2,5-diamino-6-ribitylamino-4(3H)-pyrimidinone 5'-phosphate => NH3 + 5-Amino-6--5-phosphoribitylaminouracil  (cytosol)
   Genes: EGBHEG_19790